One subsystem of AGORA2 Mycoplasma pneumoniae FH, a genome-scale metabolic model of Mycoplasma pneumoniae FH, version 2.01: 7 reactions and 2 genes.
Reactions are grouped by the subsystem they have in other AGORA2 strains.

reaction | equation | compartment | EC | gene rule | PMID
pyruvatethiamin diphosphate acetaldehydetransferase | proton + Pyruvate + Thiamine diphosphate -> Carbon dioxide + Hydroxy ethyl Thiamin diphosphate | cytoplasm | 2.2.1.6 | F539_RS02210 and F539_RS02215 | -
L-leucine:NAD+ oxidoreductase(deaminating) | Water + L-leucine + Nicotinamide adenine dinucleotide <-> 4-methyl-2-oxopentanoate + proton + Nicotinamide adenine dinucleotide - reduced + Ammonium | cytoplasm | 1.4.1.9 | - | -
2-oxoisovalerate dehydrogenase (acylating; 4-methyl-2-oxopentaoate) | 4-methyl-2-oxopentanoate + Coenzyme A + Nicotinamide adenine dinucleotide <-> Carbon dioxide + Isovaleryl-CoA + Nicotinamide adenine dinucleotide - reduced | cytoplasm | 1.2.1.25 | - | -
Lipoamide synthase | S-Acetyldihydrolipoamide + Thiamine diphosphate -> Hydroxy ethyl Thiamin diphosphate + lipoamide | cytoplasm | 1.2.4.1 | F539_RS02215 and F539_RS02210 | -
ile-L[c]:nad[c]+ oxidoreductase(deaminating) irreversible | Water + L-isoleucine + Nicotinamide adenine dinucleotide -> 3-methyl-2-oxopentanoate + proton + Nicotinamide adenine dinucleotide - reduced + Ammonium | cytoplasm | - | - | -
2-oxoisovalerate dehydrogenase (acylating; 3-methyl-2-oxopentanoate) | 3-methyl-2-oxopentanoate + Coenzyme A + Nicotinamide adenine dinucleotide -> 2-methylbutanoyl-CoA(4-) + Carbon dioxide + Nicotinamide adenine dinucleotide - reduced | cytoplasm | 1.2.1.25 | - | -
Valine-pyruvate aminotransferase, reversible | Pyruvate + L-valine <-> 3-methyl-2-oxobutanoate + L-alanine | cytoplasm | 2.6.1.66 | - | -

Genes: F539_RS02210, F539_RS02215

Subsystem: Valine, leucine, and isoleucine metabolism